Male whole body metabolic reconstruction, Harvetta. (Digital-Metabolic-Twin-Centre/gpuGEM): Transport, mitochondrial (part 4 of 13)
Organism: Homo sapiens
3106 reactions and 50 genes.

682. Glycine Betaine Transport via Diffusion (Mitochondria to Cytosol)
   Betaine [mitochondrion] <-> Betaine [cytosol]

683. Glycerol-3-Phosphate Shuttle
   Glycerol 3-phosphate [cytosol] -> Glycerol 3-phosphate [mitochondrion]

684. Transport of Glycerol
   Glycerol [cytosol] <-> Glycerol [mitochondrion]

685. "Transport of Glycine, Passive, Mitochondrial"
   Glycine [cytosol] <-> Glycine [mitochondrion]

686. "Transport of Isoleucine, Mitochondrial ", EC 1.1.1.42
   L-Isoleucine [cytosol] <-> L-Isoleucine [mitochondrion]

687. "Transport of L-Leucine, Mitochondrial"
   L-Leucine [cytosol] <-> L-Leucine [mitochondrion]

688. "Transport of peroxide Anion via Diffusion, Mitochondrial"
   Superoxide [cytosol] <-> Superoxide [mitochondrion]

689. "Transport of Oxygen, (Diffusion)"
   Oxygen [cytosol] <-> Oxygen [mitochondrion]

690. Phosphatidylethanolamine Scramblase
   Phosphatidylethanolamine [cytosol] <-> Phosphatidylethanolamine [mitochondrion]

691. Transport of Heme
   Heme [mitochondrion] <-> Heme [cytosol]

692. "Transport of Pregnenolone, Mitochondrial "
   Pregnenolone [cytosol] <-> Pregnenolone [mitochondrion]

693. Phosphatidylserine Flippase
   Water [cytosol] + Adenosine triphosphate [cytosol] + Phosphatidylserine [cytosol] -> Hydrogen Ion [cytosol] + ADP [cytosol] + Phosphate [cytosol] + Phosphatidylserine [mitochondrion]
   Genes: ATP8A1 or ATP10A

694. 3-Methyl-2-Oxobutanoate Mitochondrial Transport via Proton Symport
   Hydrogen Ion [cytosol] + alpha-Ketoisovaleric acid [cytosol] -> Hydrogen Ion [mitochondrion] + alpha-Ketoisovaleric acid [mitochondrion]

695. Acetoacetate Mitochondrial Transport via H+ Symport
   Hydrogen Ion [cytosol] + Acetoacetic acid [cytosol] <-> Hydrogen Ion [mitochondrion] + Acetoacetic acid [mitochondrion]
   Genes: SLC16A1

696. (R)-3-Hydroxybutanoate Mitochondrial Transport via H+ Symport
   Hydrogen Ion [cytosol] + (R)-3-Hydroxybutyric acid [cytosol] <-> Hydrogen Ion [mitochondrion] + (R)-3-Hydroxybutyric acid [mitochondrion]

697. "L-Glutamate Reversible Transport via Proton Symport, Mitochondrial"
   Hydrogen Ion [cytosol] + L-Glutamic acid [cytosol] <-> Hydrogen Ion [mitochondrion] + L-Glutamic acid [mitochondrion]
   Genes: SLC25A18 or SLC25A12 or SLC25A22 or SLC25A13

698. Ornithine Mitochondrial Transport via Proton Antiport
   Hydrogen Ion [cytosol] + Ornithine [mitochondrion] <-> Hydrogen Ion [mitochondrion] + Ornithine [cytosol]
   Genes: SLC25A2 or SLC25A15

699. "Transport of 3-(4-Hydroxyphenyl)Lactate, Mitochondrial"
   Hydrogen Ion [cytosol] + Hydroxyphenyllactic acid [cytosol] <-> Hydrogen Ion [mitochondrion] + Hydroxyphenyllactic acid [mitochondrion]

700. "Transport of Phenylpyruvate via Proton Symport, Mitochondrial"
   Hydrogen Ion [mitochondrion] + Phenylpyruvic acid [mitochondrion] <-> Hydrogen Ion [cytosol] + Phenylpyruvic acid [cytosol]
   Genes: MPC1 and MPC2

701. 3-Methyl-2-Oxopentanoate Mitochondrial Transport via Proton Symport
   Hydrogen Ion [cytosol] + 3-Methyl-2-Oxovaleric Acid [cytosol] -> Hydrogen Ion [mitochondrion] + 3-Methyl-2-Oxovaleric Acid [mitochondrion]

702. HMR_7758, EC 1.1.1.35, 1.3.3.6, 2.3.1.154, 2.3.1.16, 3.1.2.2, 4.2.1.17, 5.1.99.4, 6.2.1.-
   Hydrogen Ion [cytosol] + Choloyl-CoA [cytosol] <-> Hydrogen Ion [mitochondrion] + Choloyl-CoA [mitochondrion]
   Genes: DBI

703. HMR_7757, EC 1.1.1.35, 1.3.3.6, 2.3.1.154, 2.3.1.16, 3.1.2.2, 4.2.1.17, 5.1.99.4, 6.2.1.-
   Hydrogen Ion [cytosol] + Succinyl-CoA [cytosol] <-> Hydrogen Ion [mitochondrion] + Succinyl-CoA [mitochondrion]
   Genes: DBI

704. "Transport of Iron (Fe2+), Mitochondrial"
   Hydrogen Ion [cytosol] + Fe2+ [cytosol] -> Hydrogen Ion [mitochondrion] + Fe2+ [mitochondrion]

705. Transport Reaction
   Hydrogen Ion [cytosol] + L-Phenylalanine [cytosol] -> Hydrogen Ion [mitochondrion] + L-Phenylalanine [mitochondrion]

706. Mitochondrial Carrier (Mc) Tcdb:2.A.29.19.1
   Hydrogen Ion [cytosol] + L-Lysine [mitochondrion] + L-Arginine [cytosol] -> Hydrogen Ion [mitochondrion] + L-Lysine [cytosol] + L-Arginine [mitochondrion]
   Genes: SLC25A2

707. Mitochondrial Carrier (Mc) Tcdb:2.A.29.19.1
   Hydrogen Ion [cytosol] + L-Lysine [cytosol] + L-Arginine [mitochondrion] -> Hydrogen Ion [mitochondrion] + L-Lysine [mitochondrion] + L-Arginine [cytosol]
   Genes: SLC25A2

708. Mitochondrial Carrier (Mc) Tcdb:2.A.29.19.1
   Hydrogen Ion [cytosol] + L-Lysine [cytosol] + Ornithine [mitochondrion] -> Hydrogen Ion [mitochondrion] + Ornithine [cytosol] + L-Lysine [mitochondrion]
   Genes: SLC25A2

709. Formiminotetrahydrofolate Cyclodeaminase (Ec 4.3.1.4), EC 3.2.1.18
   2 Hydrogen Ion + 5-Formiminotetrahydrofolic acid <-> Ammonia + "5,10-Methenyltetrahydrofolic acid"  (cytosol)
   Genes: FTCD or FTCD

710. HMR_5101, EC 2.3.1.26
   Hydrogen Ion [cytosol] + L-Glutamine [cytosol] -> Hydrogen Ion [mitochondrion] + L-Glutamine [mitochondrion]

711. 4-Methyl-2-Oxopentanoate Mitochondrial Transport via Proton Symport
   Hydrogen Ion [cytosol] + Ketoleucine [cytosol] -> Hydrogen Ion [mitochondrion] + Ketoleucine [mitochondrion]

712. Pyruvate Mitochondrial Transport via Proton Symport
   Hydrogen Ion [cytosol] + Pyruvic acid [cytosol] -> Hydrogen Ion [mitochondrion] + Pyruvic acid [mitochondrion]
   Genes: SLC16A1

713. "Transport of Sarcosine, Mitochondrial"
   Sarcosine [cytosol] -> Sarcosine [mitochondrion]

714. Thymd Transport
   Thymidine [cytosol] <-> Thymidine [mitochondrion]
   Genes: SLC29A1

715. Valine Reversible Mitochondrial Transport
   L-Valine [cytosol] <-> L-Valine [mitochondrion]

716. 27 Hydroxy Cholesterol Transport
   27-Hydroxycholesterol [endoplasmic reticulum] <-> 27-Hydroxycholesterol [mitochondrion]

717. Mitochondrial Carrier (Mc) Tcdb:2.A.29.21.1
   Guanosine triphosphate [cytosol] + Guanosine diphosphate [mitochondrion] <-> Guanosine diphosphate [cytosol] + Guanosine triphosphate [mitochondrion]
   Genes: SLC25A6

718. Free Diffusion
   Ammonia [cytosol] <-> Ammonia [mitochondrion]

719. Active Transport
   Putrescine [mitochondrion] <-> Putrescine [cytosol]

720. Postulated Transport Reaction
   Thymine [cytosol] -> Thymine [mitochondrion]

721. Postulated Transport Reaction
   (2R)-2-Hydroxy-3-(phosphonatooxy)propanoate [mitochondrion] -> (2R)-2-Hydroxy-3-(phosphonatooxy)propanoate [cytosol]

722. Facilitated Diffusion
   Dihydrothymine [mitochondrion] -> Dihydrothymine [cytosol]

723. Postulated Transport Reaction
   "3 alpha,7 alpha,26-Trihydroxy-5beta-cholestane" [mitochondrion] <-> "3 alpha,7 alpha,26-Trihydroxy-5beta-cholestane" [cytosol]

724. Facilitated Diffusion
   5-Thymidylic acid [cytosol] <-> 5-Thymidylic acid [mitochondrion]

725. Biosynthesis of Steroids Enzyme Catalyzed
   2 Water + 4a-Methylzymosterol -> 6 Hydrogen Ion + Carbon dioxide + Zymosterol intermediate 2  (endoplasmic reticulum)

726. Transport Reaction
   L-Serine [cytosol] -> L-Serine [mitochondrion]

727. Transport Reaction, EC 1.3.1.72
   L-Methionine [cytosol] -> L-Methionine [mitochondrion]

728. Mitochondrial Carrier (Mc) Tcdb:2.A.29.7.2
   Isocitric acid [mitochondrion] + Succinic acid [cytosol] <-> Isocitric acid [cytosol] + Succinic acid [mitochondrion]
   Genes: SLC25A1

729. Major Facilitator (Mfs) Tcdb:2.A.1.4.7
   Phosphate [mitochondrion] + Glycerol 3-phosphate [cytosol] -> Phosphate [cytosol] + Glycerol 3-phosphate [mitochondrion]
   Genes: SLC37A1

730. Transport of Bytyrylcarnitine into Mitochondrial Matrix
   Butyrylcarnitine [cytosol] <-> Butyrylcarnitine [mitochondrion]
   Genes: SLC25A20

731. Transport of 3Aib_D into Mitochondria
   (R)-b-aminoisobutyric acid [cytosol] <-> (R)-b-aminoisobutyric acid [mitochondrion]

732. Transport of Dihydroxyacetone Phosphate into Cytosol
   Dihydroxyacetone phosphate [mitochondrion] -> Dihydroxyacetone phosphate [cytosol]

733. "Glutamate Semi-Aldehyde Transport, Mitochondrial"
   L-Glutamic gamma-semialdehyde [mitochondrion] <-> L-Glutamic gamma-semialdehyde [cytosol]

734. Transport of NAD into Mitochondria
   NAD [cytosol] <-> NAD [mitochondrion]

735. "Diphopshate Transporter, Mitochondrial"
   Pyrophosphate [cytosol] <-> Pyrophosphate [mitochondrion]

736. Transport of Ubiquinol into Cytosol
   QH2 [mitochondrion] <-> QH2 [cytosol]

737. Transport of Ubiquinone into Mitochondria
   Ubiquinone-1 [cytosol] <-> Ubiquinone-1 [mitochondrion]

738. "Transport of N-Acetylmethionine, Intracellular"
   N-Acetyl-L-methionine [cytosol] <-> N-Acetyl-L-methionine [mitochondrion]

739. "Transport of Prostaglandin A2, Intracellular"
   Prostaglandin A2 [mitochondrion] <-> Prostaglandin A2 [cytosol]

740. "Transport of L-Saccharopinate, Intracellular"
   Saccharopine [cytosol] <-> Saccharopine [mitochondrion]

741. "Transport of Hexanoate (N-C6:0), Mitochondrial"
   Hexanoate (N-C6:0) [mitochondrion] <-> Hexanoate (N-C6:0) [cytosol]

742. "Transport of Phosphatidate, Mitochondrial"
   Phosphatidate [cytosol] <-> Phosphatidate [mitochondrion]

743. "Transport of 3-Hydroxypropionate, Mitochondrial"
   Hydroxypropionic acid [cytosol] <-> Hydroxypropionic acid [mitochondrion]

744. "Transport of Prostaglandin E2, Mitochondrial"
   Prostaglandin E2 [mitochondrion] <-> Prostaglandin E2 [cytosol]

745. "2-Methylbutyrylglycine Transport, Mitochondrial"
   2-Methylbutyrylglycine [mitochondrion] -> 2-Methylbutyrylglycine [cytosol]

746. "Transport of 2-Methyl-3-Hydroxy-Butyrate, Mitochondrial"
   2-Methyl-3-Hydroxy-Butyrate [mitochondrion] -> 2-Methyl-3-Hydroxy-Butyrate [cytosol]

747. "Transport of 3-Hydroxy-Glutarate, Mitochondrial"
   3-Hydroxy-Glutarate [mitochondrion] -> 3-Hydroxy-Glutarate [cytosol]

748. "Transport of 3-Hydroxy-Isovalerate, Mitochondrial"
   3-Hydroxyisovaleric Acid [mitochondrion] -> 3-Hydroxyisovaleric Acid [cytosol]

749. Transport of Isobutyrylglycine into Cytosol
   Isobutyrylglycine [mitochondrion] -> Isobutyrylglycine [cytosol]

750. "Transport of Trans-4-Coumarate, Mitochondrial"
   4-Hydroxycinnamic acid [mitochondrion] <-> 4-Hydroxycinnamic acid [cytosol]

751. "Fatty Acid Intracellular Transport, Mitochondrial"
   Tetracosatetraenoyl CoA [cytosol] <-> Tetracosatetraenoyl CoA [mitochondrion]

752. "Fatty Acid Intracellular Transport, Mitochondrial"
   "Tetracosapentaenoyl coenzyme A, n-6" [cytosol] <-> "Tetracosapentaenoyl coenzyme A, n-6" [mitochondrion]

753. "Fatty Acid Intracellular Transport, Mitochondrial"
   "(9Z,12Z,15Z,18Z,21Z)-Tetracosapentaenoyl Coenzyme A" [cytosol] <-> "(9Z,12Z,15Z,18Z,21Z)-Tetracosapentaenoyl Coenzyme A" [mitochondrion]

754. Cholate Coenzyme A Ligase, EC 6.2.1.7
   "3a,7a,12a-Trihydroxy-5b-cholestanoic acid" [cytosol] <-> "3a,7a,12a-Trihydroxy-5b-cholestanoic acid" [mitochondrion]
   Genes: SLC27A5 or SLC27A2

755. 7Alpha-Hydroxycholest-4-En-3-One 12Alpha-Hydroxylase, EC 1.14.13.95
   "(25R)-3alpha,7alpha,12alpha-Trihydroxy-5beta-cholestan-26-oyl-CoA" [cytosol] <-> "(25R)-3alpha,7alpha,12alpha-Trihydroxy-5beta-cholestan-26-oyl-CoA" [mitochondrion]
   Genes: CYP8B1

756. HMR_4266, EC 3.1.1.13
   Nicotinamide ribotide [cytosol] <-> Nicotinamide ribotide [mitochondrion]

757. HMR_5420, EC 3.1.1.13
   Fe2+ [cytosol] -> Fe2+ [mitochondrion]
   Genes: SLC25A37 or SLC25A28

758. HMR_8475
   Deoxycytidine [cytosol] <-> Deoxycytidine [mitochondrion]
   Genes: SLC29A1 or SLC29A2

759. DCMPtm
   dCMP [mitochondrion] <-> dCMP [cytosol]

760. Uncoupling Protein
   Hydrogen Ion [compartment i] -> Hydrogen Ion [mitochondrion]
   Genes: SLC25A14 or UCP3 or UCP3 or UCP2 or SLC25A14 or UCP1 or SLC25A27

761. 4-Aminobutanoate Mitochondrial Transport via Diffusion
   gamma-Aminobutyric acid [cytosol] <-> gamma-Aminobutyric acid [mitochondrion]

762. Adenosine Faciliated Transport in Mitochondria
   Adenosine [cytosol] <-> Adenosine [mitochondrion]
   Genes: SLC29A1

763. "S-Adenosyl-L-Methionine Reversible Transport, Mitochondrial"
   S-Adenosylmethionine [cytosol] + S-Adenosylhomocysteine [mitochondrion] <-> S-Adenosylhomocysteine [cytosol] + S-Adenosylmethionine [mitochondrion]
   Genes: SLC25A26 or SLC25A26 or SLC25A26

764. Diffusion of S-Adenosyl-L-Homocysteine
   S-Adenosylhomocysteine [mitochondrion] <-> S-Adenosylhomocysteine [cytosol]

765. Diffusion of S-Adenosyl-L-Methionine
   S-Adenosylmethionine [cytosol] <-> S-Adenosylmethionine [mitochondrion]

766. "ADP/ATP Transporter, Mitochondrial", EC 2.7.4.6
   ADP [cytosol] + Adenosine triphosphate [mitochondrion] -> Adenosine triphosphate [cytosol] + ADP [mitochondrion]
   Genes: SLC25A4 or SLC25A6 or SLC25A5

767. Intracellular Transport
   Cytidine-5'-Diphosphate-Diacylglycerol [cytosol] <-> Cytidine-5'-Diphosphate-Diacylglycerol [mitochondrion]

768. Cholesterol Intracellular Transport
   Cholesterol [compartment l] <-> Cholesterol [mitochondrion]
   Genes: STARD3

769. "CO2 Transport (Diffusion), Mitochondrial"
   Carbon dioxide [cytosol] <-> Carbon dioxide [mitochondrion]

770. Cytidine Faciliated Transport in Mitochondria
   Cytidine [cytosol] <-> Cytidine [mitochondrion]
   Genes: SLC29A1

771. "Lipid, Flip-Flop Intracellular Transport"
   All Trans Decaprenyl Diphosphate [cytosol] <-> All Trans Decaprenyl Diphosphate [mitochondrion]

772. Transport of dADP via ATP Antiport
   Adenosine triphosphate [mitochondrion] + dADP [cytosol] -> Adenosine triphosphate [cytosol] + dADP [mitochondrion]
   Genes: SLC25A19

773. Transport of dATP via dGDP Antiport
   Deoxyadenosine triphosphate [cytosol] + dGDP [mitochondrion] -> dGDP [cytosol] + Deoxyadenosine triphosphate [mitochondrion]
   Genes: SLC25A19

774. "Glyoxylate Transport, Mitochondrial"
   Glyoxylic acid [cytosol] <-> Glyoxylic acid [mitochondrion]

775. Glycerol-3-Phosphate Shuttle
   Glycerol 3-phosphate [cytosol] -> Glycerol 3-phosphate [mitochondrion]

776. "Transport of Glycine, Passive, Mitochondrial"
   Glycine [cytosol] <-> Glycine [mitochondrion]

777. Hydroxymethylglutaryl Coenzyme A Reversible Mitochondrial Transport
   3-Hydroxy-3-methylglutaryl-CoA [cytosol] <-> 3-Hydroxy-3-methylglutaryl-CoA [mitochondrion]

778. "Transport of L-Leucine, Mitochondrial"
   L-Leucine [cytosol] <-> L-Leucine [mitochondrion]

779. "Transport of peroxide Anion via Diffusion, Mitochondrial"
   Superoxide [cytosol] <-> Superoxide [mitochondrion]

780. "Transport of Oxygen, (Diffusion)"
   Oxygen [cytosol] <-> Oxygen [mitochondrion]

781. "Octanoyl Coenzyme A Transport, Diffusion"
   Octanoyl-CoA [cytosol] -> Octanoyl-CoA [mitochondrion]

782. Phosphatidylethanolamine Scramblase
   Phosphatidylethanolamine [cytosol] <-> Phosphatidylethanolamine [mitochondrion]

783. Transport of Heme
   Heme [mitochondrion] <-> Heme [cytosol]

784. Phosphatidylserine Flippase
   Water [cytosol] + Adenosine triphosphate [cytosol] + Phosphatidylserine [cytosol] -> Hydrogen Ion [cytosol] + ADP [cytosol] + Phosphate [cytosol] + Phosphatidylserine [mitochondrion]
   Genes: ATP8A1 or ATP10A

785. Acetoacetate Mitochondrial Transport via H+ Symport
   Hydrogen Ion [cytosol] + Acetoacetic acid [cytosol] <-> Hydrogen Ion [mitochondrion] + Acetoacetic acid [mitochondrion]
   Genes: SLC16A1

786. (R)-3-Hydroxybutanoate Mitochondrial Transport via H+ Symport
   Hydrogen Ion [cytosol] + (R)-3-Hydroxybutyric acid [cytosol] <-> Hydrogen Ion [mitochondrion] + (R)-3-Hydroxybutyric acid [mitochondrion]

787. "L-Glutamate Reversible Transport via Proton Symport, Mitochondrial"
   Hydrogen Ion [cytosol] + L-Glutamic acid [cytosol] <-> Hydrogen Ion [mitochondrion] + L-Glutamic acid [mitochondrion]
   Genes: SLC25A18 or SLC25A12 or SLC25A22 or SLC25A13

788. Facilitated Diffusion
   L-Glutamic acid [mitochondrion] + L-Proline [cytosol] -> L-Glutamic acid [cytosol] + L-Proline [mitochondrion]

789. Aspartate-Glutamate Mitochondrial Shuttle
   Hydrogen Ion [cytosol] + L-Glutamic acid [cytosol] + L-Aspartic acid [mitochondrion] -> Hydrogen Ion [mitochondrion] + L-Glutamic acid [mitochondrion] + L-Aspartic acid [cytosol]
   Genes: SLC25A12 or SLC25A13

790. "Transport of 3-(4-Hydroxyphenyl)Lactate, Mitochondrial"
   Hydrogen Ion [cytosol] + Hydroxyphenyllactic acid [cytosol] <-> Hydrogen Ion [mitochondrion] + Hydroxyphenyllactic acid [mitochondrion]

791. "Transport of Iron (Fe2+), Mitochondrial"
   Hydrogen Ion [cytosol] + Fe2+ [cytosol] -> Hydrogen Ion [mitochondrion] + Fe2+ [mitochondrion]

792. Pyruvate Mitochondrial Transport via Proton Symport
   Hydrogen Ion [cytosol] + Pyruvic acid [cytosol] -> Hydrogen Ion [mitochondrion] + Pyruvic acid [mitochondrion]
   Genes: SLC16A1

793. Transport Reaction
   Hydrogen Ion [cytosol] + L-Phenylalanine [cytosol] -> Hydrogen Ion [mitochondrion] + L-Phenylalanine [mitochondrion]

794. Transport Reaction
   Hydrogen Ion [cytosol] + L-Phenylalanine [mitochondrion] -> Hydrogen Ion [mitochondrion] + L-Phenylalanine [cytosol]

795. Mitochondrial Carrier (Mc) Tcdb:2.A.29.7.2
   Hydrogen Ion [cytosol] + Oxoglutaric acid [mitochondrion] + cis-Aconitic acid [cytosol] -> Hydrogen Ion [mitochondrion] + Oxoglutaric acid [cytosol] + cis-Aconitic acid [mitochondrion]
   Genes: SLC25A1

796. Alpha-Ketoglutarate/Malate Transporter
   Oxoglutaric acid [mitochondrion] + L-Malic acid [cytosol] <-> Oxoglutaric acid [cytosol] + L-Malic acid [mitochondrion]
   Genes: SLC25A11 or SLC25A10

797. "Malate Transport, Mitochondrial"
   Phosphate [mitochondrion] + L-Malic acid [cytosol] <-> Phosphate [cytosol] + L-Malic acid [mitochondrion]
   Genes: SLC25A10

798. Mitochondrial Carrier (Mc) Tcdb:2.A.29.2.2
   Fumaric acid [cytosol] + L-Malic acid [mitochondrion] <-> L-Malic acid [cytosol] + Fumaric acid [mitochondrion]
   Genes: SLC25A10

799. "Transport of Malate via Oxal Acetate Antiport, Mitochondrial", EC 3.2.1.18
   Oxalacetic acid [cytosol] + L-Malic acid [mitochondrion] <-> L-Malic acid [cytosol] + Oxalacetic acid [mitochondrion]

800. "Citrate Transport, Mitochondrial"
   Citric acid [cytosol] + L-Malic acid [mitochondrion] <-> Citric acid [mitochondrion] + L-Malic acid [cytosol]
   Genes: SLC25A1

801. Mitochondrial Carrier (Mc) Tcdb:2.A.29.7.2
   Citric acid [cytosol] + Succinic acid [mitochondrion] <-> Citric acid [mitochondrion] + Succinic acid [cytosol]
   Genes: SLC25A1

802. Mitochondrial Carrier (Mc) Tcdb:2.A.29.7.2
   Citric acid [mitochondrion] + Oxalic acid [cytosol] <-> Citric acid [cytosol] + Oxalic acid [mitochondrion]
   Genes: SLC25A1

803. Mitochondrial Carrier (Mc) Tcdb:2.A.29.2.7
   Phosphate [mitochondrion] + Oxalic acid [cytosol] <-> Phosphate [cytosol] + Oxalic acid [mitochondrion]
   Genes: SLC25A10

804. Mitochondrial Carrier (Mc) Tcdb:2.A.29.7.2
   Isocitric acid [mitochondrion] + Oxalic acid [cytosol] <-> Isocitric acid [cytosol] + Oxalic acid [mitochondrion]
   Genes: SLC25A1

805. Mitochondrial Carrier (Mc) Tcdb:2.A.29.7.2
   Isocitric acid [mitochondrion] + Succinic acid [cytosol] <-> Isocitric acid [cytosol] + Succinic acid [mitochondrion]
   Genes: SLC25A1

806. "Succinate Transport, Mitochondrial", EC 2.4.99.8
   Phosphate [mitochondrion] + Succinic acid [cytosol] <-> Phosphate [cytosol] + Succinic acid [mitochondrion]
   Genes: SLC25A10

807. 3-Methyl-2-Oxobutanoate Mitochondrial Transport via Proton Symport
   Hydrogen Ion [cytosol] + alpha-Ketoisovaleric acid [cytosol] -> Hydrogen Ion [mitochondrion] + alpha-Ketoisovaleric acid [mitochondrion]

808. "Transport of Sarcosine, Mitochondrial"
   Sarcosine [cytosol] -> Sarcosine [mitochondrion]

809. Thymd Transport
   Thymidine [cytosol] <-> Thymidine [mitochondrion]
   Genes: SLC29A1

810. Valine Reversible Mitochondrial Transport
   L-Valine [cytosol] <-> L-Valine [mitochondrion]

811. 27 Hydroxy Cholesterol Transport
   27-Hydroxycholesterol [endoplasmic reticulum] <-> 27-Hydroxycholesterol [mitochondrion]

812. Mitochondrial Carrier (Mc) Tcdb:2.A.29.21.1
   Guanosine triphosphate [cytosol] + Guanosine diphosphate [mitochondrion] <-> Guanosine diphosphate [cytosol] + Guanosine triphosphate [mitochondrion]
   Genes: SLC25A6

813. Free Diffusion
   Ammonia [cytosol] <-> Ammonia [mitochondrion]

814. Facilitated Diffusion
   5-Thymidylic acid [cytosol] <-> 5-Thymidylic acid [mitochondrion]

815. Biosynthesis of Steroids Enzyme Catalyzed
   2 Water + 4a-Methylzymosterol -> 6 Hydrogen Ion + Carbon dioxide + Zymosterol intermediate 2  (endoplasmic reticulum)

816. Transport Reaction
   L-Serine [cytosol] -> L-Serine [mitochondrion]

817. Postulated Transport Reaction
   Oleoyl-CoA [cytosol] <-> Oleoyl-CoA [mitochondrion]

818. Postulated Transport Reaction
   Palmitoleyl CoA [cytosol] <-> Palmitoleyl CoA [mitochondrion]

819. Transport of Bytyrylcarnitine into Mitochondrial Matrix
   Butyrylcarnitine [cytosol] <-> Butyrylcarnitine [mitochondrion]
   Genes: SLC25A20

820. Transport of dCTP into Mitochondria
   dCTP [cytosol] -> dCTP [mitochondrion]

821. Transport of dGTP into Mitochondria
   dGTP [cytosol] -> dGTP [mitochondrion]

822. Transport of Dihydroxyacetone Phosphate into Cytosol
   Dihydroxyacetone phosphate [mitochondrion] -> Dihydroxyacetone phosphate [cytosol]

823. "Diphopshate Transporter, Mitochondrial"
   Pyrophosphate [cytosol] <-> Pyrophosphate [mitochondrion]

824. Transport of Ubiquinol into Cytosol
   QH2 [mitochondrion] <-> QH2 [cytosol]

825. Transport of Ubiquinone into Mitochondria
   Ubiquinone-1 [cytosol] <-> Ubiquinone-1 [mitochondrion]

826. "Transport of Phosphatidate, Mitochondrial"
   Phosphatidate [cytosol] <-> Phosphatidate [mitochondrion]

827. "Transport of 3-Hydroxypropionate, Mitochondrial"
   Hydroxypropionic acid [cytosol] <-> Hydroxypropionic acid [mitochondrion]

828. "Transport of 4-Hydroxybenzoate, Mitochondrial"
   4-Hydroxybenzoic acid [mitochondrion] <-> 4-Hydroxybenzoic acid [cytosol]

829. HMR_4756, EC 3.1.1.13
   Protoporphyrin IX [cytosol] <-> Protoporphyrin IX [mitochondrion]
   Genes: ABCB6

830. Uncoupling Protein
   Hydrogen Ion [compartment i] -> Hydrogen Ion [mitochondrion]
   Genes: SLC25A14 or UCP3 or UCP3 or UCP2 or SLC25A14 or UCP1 or SLC25A27

831. 10-Formyltetrahydrofolate Mitochondrial Transport via Diffusion
   10-Formyltetrahydrofolate [cytosol] <-> 10-Formyltetrahydrofolate [mitochondrion]

832. "24, 25-Dihydroxyvitamin D3 Transport from Mitochondria"
   Secalciferol [mitochondrion] -> Secalciferol [cytosol]

833. 25-Hydroxyvitamin D3 Transport in Mitochondria
   Calcidiol [cytosol] -> Calcidiol [mitochondrion]

834. "3-Amino-Isobutyrate Transport, Mitochondrial", EC 2.6.19.4
   (S)-b-aminoisobutyric acid [mitochondrion] -> (S)-b-aminoisobutyric acid [cytosol]
   Genes: ABAT or ABAT

835. 4-Aminobutanoate Mitochondrial Transport via Diffusion
   gamma-Aminobutyric acid [cytosol] <-> gamma-Aminobutyric acid [mitochondrion]

836. O-Acetylcarnintine Transport into Mitochondria via Diffusion
   L-Acetylcarnitine [cytosol] <-> L-Acetylcarnitine [mitochondrion]
   Genes: SLC25A20

837. Mitochondrial Carrier (Mc) Tcdb:2.A.29.8.3
   L-Acetylcarnitine [cytosol] + L-Carnitine [mitochondrion] <-> L-Acetylcarnitine [mitochondrion] + L-Carnitine [cytosol]
   Genes: SLC25A20

838. L-Carnitine Transport Out of Mitochondria via Diffusion
   L-Carnitine [mitochondrion] <-> L-Carnitine [cytosol]
   Genes: SLC25A20

839. HMR_2612
   L-Carnitine [cytosol] + Tetradecenoylcarnitine [mitochondrion] <-> L-Carnitine [mitochondrion] + Tetradecenoylcarnitine [cytosol]
   Genes: SLC22A9 or SLC22A1 or SLC25A20 or SLC25A29 or SLC22A4

840. Carnitine O-Acetyltransferase, EC 2.3.1.7
   2 Hydrogen Ion + L-Carnitine + 9E-Tetradecenoyl Coenzyme A <-> Coenzyme A + Tetradecenoylcarnitine  (mitochondrion)
   Genes: CRAT or CPT2

841. HMR_2712
   L-Carnitine [cytosol] + Octadecatrienoylcarnitine [mitochondrion] <-> L-Carnitine [mitochondrion] + Octadecatrienoylcarnitine [cytosol]
   Genes: SLC22A9 or SLC22A1 or SLC25A20 or SLC25A29 or SLC22A4

842. Carnitine O-Acetyltransferase, EC 2.3.1.7
   Coenzyme A + Octadecatrienoylcarnitine <-> L-Carnitine + Alpha-Linolenoyl-CoA  (mitochondrion)
   Genes: CRAT or CPT2

843. Adenosine Faciliated Transport in Mitochondria
   Adenosine [cytosol] <-> Adenosine [mitochondrion]
   Genes: SLC29A1

844. "S-Adenosyl-L-Methionine Reversible Transport, Mitochondrial"
   S-Adenosylmethionine [cytosol] + S-Adenosylhomocysteine [mitochondrion] <-> S-Adenosylhomocysteine [cytosol] + S-Adenosylmethionine [mitochondrion]
   Genes: SLC25A26 or SLC25A26 or SLC25A26

845. "L-Asparagine Transport, Mitochondrial"
   L-Asparagine [cytosol] -> L-Asparagine [mitochondrion]

846. "ADP/ATP Transporter, Mitochondrial", EC 2.7.4.6
   ADP [cytosol] + Adenosine triphosphate [mitochondrion] -> Adenosine triphosphate [cytosol] + ADP [mitochondrion]
   Genes: SLC25A4 or SLC25A6 or SLC25A5

847. Beta-Alanine Reversible Mitochondrial Transport (Diffusion)
   beta-Alanine [cytosol] <-> beta-Alanine [mitochondrion]

848. Intracellular Transport
   Cytidine-5'-Diphosphate-Diacylglycerol [cytosol] <-> Cytidine-5'-Diphosphate-Diacylglycerol [mitochondrion]

849. Cholesterol Intracellular Transport
   Cholesterol [compartment l] <-> Cholesterol [mitochondrion]
   Genes: STARD3

850. Cholesterol Intracellular Transport
   Cholesterol [endoplasmic reticulum] <-> Cholesterol [mitochondrion]

851. "CO2 Transport (Diffusion), Mitochondrial"
   Carbon dioxide [cytosol] <-> Carbon dioxide [mitochondrion]

852. Transport of Coenzyme A
   Coenzyme A [cytosol] <-> Coenzyme A [mitochondrion]
   Genes: SLC25A16

853. Cytidine Faciliated Transport in Mitochondria
   Cytidine [cytosol] <-> Cytidine [mitochondrion]
   Genes: SLC29A1

854. "Lipid, Flip-Flop Intracellular Transport"
   All Trans Decaprenyl Diphosphate [cytosol] <-> All Trans Decaprenyl Diphosphate [mitochondrion]

855. "Transport of Formate, Mitochondrial", EC 4.99.1.1
   Formic acid [mitochondrion] <-> Formic acid [cytosol]

856. "Fumarate Transport, Mitochondrial"
   Phosphate [mitochondrion] + Fumaric acid [cytosol] <-> Phosphate [cytosol] + Fumaric acid [mitochondrion]
   Genes: SLC25A10

857. Mitochondrial Carrier (Mc) Tcdb:2.A.29.2.2, EC 4.1.2.27
   Fumaric acid [cytosol] + Succinic acid [mitochondrion] <-> Succinic acid [cytosol] + Fumaric acid [mitochondrion]
   Genes: SLC25A10

858. Mitochondrial Carrier (Mc) Tcdb:2.A.29.7.2
   Citric acid [cytosol] + Succinic acid [mitochondrion] <-> Citric acid [mitochondrion] + Succinic acid [cytosol]
   Genes: SLC25A1

859. "Citrate Transport, Mitochondrial"
   Citric acid [cytosol] + L-Malic acid [mitochondrion] <-> Citric acid [mitochondrion] + L-Malic acid [cytosol]
   Genes: SLC25A1

860. Mitochondrial Carrier (Mc) Tcdb:2.A.29.7.2
   Citric acid [mitochondrion] + cis-Aconitic acid [cytosol] <-> Citric acid [cytosol] + cis-Aconitic acid [mitochondrion]
   Genes: SLC25A1

861. Alpha-Ketoglutarate/Malate Transporter
   Oxoglutaric acid [mitochondrion] + L-Malic acid [cytosol] <-> Oxoglutaric acid [cytosol] + L-Malic acid [mitochondrion]
   Genes: SLC25A11 or SLC25A10

862. Mitochondrial Carrier (Mc) Tcdb:2.A.29.2.1
   Oxoglutaric acid [mitochondrion] + Glutathione [cytosol] <-> Oxoglutaric acid [cytosol] + Glutathione [mitochondrion]
   Genes: SLC25A11

863. Mitochondrial Carrier (Mc) Tcdb:2.A.29.2.7
   Phosphate [mitochondrion] + Glutathione [cytosol] <-> Phosphate [cytosol] + Glutathione [mitochondrion]
   Genes: SLC25A10

864. L-Glutamine Transport via Electroneutral Transporter
   L-Glutamine [cytosol] -> L-Glutamine [mitochondrion]

865. "Transport of Glycine, Passive, Mitochondrial"
   Glycine [cytosol] <-> Glycine [mitochondrion]

866. Hydrogen Peroxide Mitochondrial Transport
   Hydrogen peroxide [cytosol] -> Hydrogen peroxide [mitochondrion]

867. "H2O Transport, Mitochondrial"
   Water [cytosol] <-> Water [mitochondrion]
   Genes: AQP8

868. Hydroxymethylglutaryl Coenzyme A Reversible Mitochondrial Transport
   3-Hydroxy-3-methylglutaryl-CoA [cytosol] <-> 3-Hydroxy-3-methylglutaryl-CoA [mitochondrion]

869. "Transport of Isoleucine, Mitochondrial ", EC 1.1.1.42
   L-Isoleucine [cytosol] <-> L-Isoleucine [mitochondrion]

870. "Transport of L-Leucine, Mitochondrial"
   L-Leucine [cytosol] <-> L-Leucine [mitochondrion]

871. "Transport of L-Lactate via Diffusion, Mitochondrial"
   L-Lactic acid [cytosol] -> L-Lactic acid [mitochondrion]
   Genes: AQP9

872. N-Acetyl-L-Aspartate Transport (Mitochondria to Cytosol)
   N-Acetyl-L-aspartic acid [mitochondrion] -> N-Acetyl-L-aspartic acid [cytosol]

873. "Transport of peroxide Anion via Diffusion, Mitochondrial"
   Superoxide [cytosol] <-> Superoxide [mitochondrion]

874. "Transport of Oxygen, (Diffusion)"
   Oxygen [cytosol] <-> Oxygen [mitochondrion]

875. "Octanoyl Coenzyme A Transport, Diffusion"
   Octanoyl-CoA [cytosol] -> Octanoyl-CoA [mitochondrion]

876. Phosphatidylethanolamine Scramblase
   Phosphatidylethanolamine [cytosol] <-> Phosphatidylethanolamine [mitochondrion]

877. Transport of Heme
   Heme [mitochondrion] <-> Heme [cytosol]

878. "Transport of L-Proline, Mitochondrial"
   L-Proline [cytosol] -> L-Proline [mitochondrion]

879. Phosphatidylserine Flippase
   Water [cytosol] + Adenosine triphosphate [cytosol] + Phosphatidylserine [cytosol] -> Hydrogen Ion [cytosol] + ADP [cytosol] + Phosphate [cytosol] + Phosphatidylserine [mitochondrion]
   Genes: ATP8A1 or ATP10A

880. 3-Methyl-2-Oxobutanoate Mitochondrial Transport via Proton Symport
   Hydrogen Ion [cytosol] + alpha-Ketoisovaleric acid [cytosol] -> Hydrogen Ion [mitochondrion] + alpha-Ketoisovaleric acid [mitochondrion]

881. Acetoacetate Mitochondrial Transport via H+ Symport
   Hydrogen Ion [cytosol] + Acetoacetic acid [cytosol] <-> Hydrogen Ion [mitochondrion] + Acetoacetic acid [mitochondrion]
   Genes: SLC16A1

882. Acetone Mitochondrial Transport via Proton Symport
   Hydrogen Ion [cytosol] + Acetone [cytosol] <-> Hydrogen Ion [mitochondrion] + Acetone [mitochondrion]
   Genes: SLC16A1

883. Free Diffusion
   Acetone [mitochondrion] -> Acetone [extracellular space]

884. Arginine Mitochondrial Transport via Ornithine Carrier
   Hydrogen Ion [mitochondrion] + L-Arginine [cytosol] <-> Hydrogen Ion [cytosol] + L-Arginine [mitochondrion]
   Genes: SLC25A2 or SLC25A15

885. 3-Methyl-2-Oxopentanoate Mitochondrial Transport via Proton Symport
   Hydrogen Ion [cytosol] + 3-Methyl-2-Oxovaleric Acid [cytosol] -> Hydrogen Ion [mitochondrion] + 3-Methyl-2-Oxovaleric Acid [mitochondrion]

886. (R)-3-Hydroxybutanoate Mitochondrial Transport via H+ Symport
   Hydrogen Ion [cytosol] + (R)-3-Hydroxybutyric acid [cytosol] <-> Hydrogen Ion [mitochondrion] + (R)-3-Hydroxybutyric acid [mitochondrion]

887. "Biotin Reversible Transport via Proton Symport, Mitochondria"
   Hydrogen Ion [cytosol] + Biotin [cytosol] <-> Hydrogen Ion [mitochondrion] + Biotin [mitochondrion]
   Genes: SLC16A1

888. "Butyrate Mitochondrial Transport via Proton Symport, Reversible"
   Hydrogen Ion [cytosol] + Butyric acid [cytosol] <-> Hydrogen Ion [mitochondrion] + Butyric acid [mitochondrion]
   Genes: SLC16A1

889. "D-Lactate Transport, Mitochondrial"
   Hydrogen Ion [cytosol] + D-Lactic acid [cytosol] <-> Hydrogen Ion [mitochondrion] + D-Lactic acid [mitochondrion]
   Genes: SLC16A1

890. "L-Glutamate Reversible Transport via Proton Symport, Mitochondrial"
   Hydrogen Ion [cytosol] + L-Glutamic acid [cytosol] <-> Hydrogen Ion [mitochondrion] + L-Glutamic acid [mitochondrion]
   Genes: SLC25A18 or SLC25A12 or SLC25A22 or SLC25A13

891. Facilitated Diffusion
   L-Glutamic acid [mitochondrion] + L-Proline [cytosol] -> L-Glutamic acid [cytosol] + L-Proline [mitochondrion]

892. Aspartate-Glutamate Mitochondrial Shuttle
   Hydrogen Ion [cytosol] + L-Glutamic acid [cytosol] + L-Aspartic acid [mitochondrion] -> Hydrogen Ion [mitochondrion] + L-Glutamic acid [mitochondrion] + L-Aspartic acid [cytosol]
   Genes: SLC25A12 or SLC25A13

893. Ornithine Mitochondrial Transport via Proton Antiport
   Hydrogen Ion [cytosol] + Ornithine [mitochondrion] <-> Hydrogen Ion [mitochondrion] + Ornithine [cytosol]
   Genes: SLC25A2 or SLC25A15

894. "Transport of Phenylpyruvate via Proton Symport, Mitochondrial"
   Hydrogen Ion [mitochondrion] + Phenylpyruvic acid [mitochondrion] <-> Hydrogen Ion [cytosol] + Phenylpyruvic acid [cytosol]
   Genes: MPC1 and MPC2

895. 4-Methyl-2-Oxopentanoate Mitochondrial Transport via Proton Symport
   Hydrogen Ion [cytosol] + Ketoleucine [cytosol] -> Hydrogen Ion [mitochondrion] + Ketoleucine [mitochondrion]

896. "Transport of 3-(4-Hydroxyphenyl)Lactate, Mitochondrial"
   Hydrogen Ion [cytosol] + Hydroxyphenyllactic acid [cytosol] <-> Hydrogen Ion [mitochondrion] + Hydroxyphenyllactic acid [mitochondrion]

897. "Transport of L-Lactate, Mitochondrial"
   Hydrogen Ion [cytosol] + L-Lactic acid [cytosol] -> Hydrogen Ion [mitochondrion] + L-Lactic acid [mitochondrion]
   Genes: SLC16A1

898. Pyruvate Mitochondrial Transport via Proton Symport
   Hydrogen Ion [cytosol] + Pyruvic acid [cytosol] -> Hydrogen Ion [mitochondrion] + Pyruvic acid [mitochondrion]
   Genes: SLC16A1

899. Tcdb:2.A.1.13.5 Tcdb:2.A.1.13.1
   Hydrogen Ion [cytosol] + 2-Ketobutyric acid [cytosol] -> Hydrogen Ion [mitochondrion] + 2-Ketobutyric acid [mitochondrion]
   Genes: SLC16A7 or SLC16A1

900. Tcdb:2.A.1.13.5 Tcdb:2.A.1.13.1
   Hydrogen Ion [cytosol] + 2-Ketobutyric acid [mitochondrion] -> Hydrogen Ion [mitochondrion] + 2-Ketobutyric acid [cytosol]
   Genes: SLC16A7 or SLC16A1

901. Transport Reaction
   Hydrogen Ion [cytosol] + L-Phenylalanine [cytosol] -> Hydrogen Ion [mitochondrion] + L-Phenylalanine [mitochondrion]

902. Formiminotetrahydrofolate Cyclodeaminase (Ec 4.3.1.4), EC 3.2.1.18
   2 Hydrogen Ion + 5-Formiminotetrahydrofolic acid <-> Ammonia + "5,10-Methenyltetrahydrofolic acid"  (cytosol)
   Genes: FTCD or FTCD

903. "Transport of Sarcosine, Mitochondrial"
   Sarcosine [cytosol] -> Sarcosine [mitochondrion]

904. "5, 6, 7, 8-Tetrahydrofolate Transport, Diffusion, Mitochondrial"
   Tetrahydrofolic acid [cytosol] <-> Tetrahydrofolic acid [mitochondrion]

905. Thymd Transport
   Thymidine [cytosol] <-> Thymidine [mitochondrion]
   Genes: SLC29A1

906. Valine Reversible Mitochondrial Transport
   L-Valine [cytosol] <-> L-Valine [mitochondrion]

907. Free Diffusion
   Ammonia [cytosol] <-> Ammonia [mitochondrion]

908. Facilitated Diffusion
   Palmityl-CoA [mitochondrion] <-> Palmityl-CoA [cytosol]

909. Postulated Transport Reaction
   "3 alpha,7 alpha,26-Trihydroxy-5beta-cholestane" [mitochondrion] <-> "3 alpha,7 alpha,26-Trihydroxy-5beta-cholestane" [cytosol]

910. Vesicular Transport
   L-Tyrosine [cytosol] -> L-Tyrosine [mitochondrion]

911. Facilitated Diffusion
   5-Thymidylic acid [cytosol] <-> 5-Thymidylic acid [mitochondrion]

912. Biosynthesis of Steroids Enzyme Catalyzed
   2 Water + 4a-Methylzymosterol -> 6 Hydrogen Ion + Carbon dioxide + Zymosterol intermediate 2  (endoplasmic reticulum)

913. Postulated Transport Reaction, EC 6.2.1.3
   Propionyl-CoA [cytosol] <-> Propionyl-CoA [mitochondrion]

914. Transport Reaction
   L-Serine [cytosol] -> L-Serine [mitochondrion]

915. Major Facilitator (Mfs) Tcdb:2.A.1.4.7
   Phosphate [mitochondrion] + Glycerol 3-phosphate [cytosol] -> Phosphate [cytosol] + Glycerol 3-phosphate [mitochondrion]
   Genes: SLC37A1

916. Transport of dATP into Mitochondria
   Deoxyadenosine triphosphate [cytosol] -> Deoxyadenosine triphosphate [mitochondrion]

917. Transport of dCTP into Mitochondria
   dCTP [cytosol] -> dCTP [mitochondrion]

918. Transport of dGTP into Mitochondria
   dGTP [cytosol] -> dGTP [mitochondrion]

919. Transport of Dihydroxyacetone Phosphate into Cytosol
   Dihydroxyacetone phosphate [mitochondrion] -> Dihydroxyacetone phosphate [cytosol]

920. Transport of dTTP into Mitochondria
   Thymidine 5'-triphosphate [cytosol] -> Thymidine 5'-triphosphate [mitochondrion]

921. "Diphopshate Transporter, Mitochondrial"
   Pyrophosphate [cytosol] <-> Pyrophosphate [mitochondrion]

922. Transport of Ubiquinone into Mitochondria
   Ubiquinone-1 [cytosol] <-> Ubiquinone-1 [mitochondrion]

923. "Transport of Phosphatidate, Mitochondrial"
   Phosphatidate [cytosol] <-> Phosphatidate [mitochondrion]

924. "Transport of Phosphatidyl Glycerol Phosphate, Mitochondrial"
   Phosphatidyl Glycerol Phosphate [mitochondrion] <-> Phosphatidyl Glycerol Phosphate [cytosol]

925. "Transport of Phosphatidylglycerol, Endoplasmatic Reticulum"
   Phosphatidylglycerol [mitochondrion] <-> Phosphatidylglycerol [cytosol]

926. "2-Methylbutyrylglycine Transport, Mitochondrial"
   2-Methylbutyrylglycine [mitochondrion] -> 2-Methylbutyrylglycine [cytosol]

927. "3-Methyl-Crotonyl-Glycine Transport, Mitochondrial"
   3-Methylcrotonoylglycine [mitochondrion] -> 3-Methylcrotonoylglycine [cytosol]

928. "Isovalerylglycine Transport, Mitochondrial"
   Isovalerylglycine [mitochondrion] -> Isovalerylglycine [cytosol]

929. "Transport of 3-Hydroxy-Glutarate, Mitochondrial"
   3-Hydroxy-Glutarate [mitochondrion] -> 3-Hydroxy-Glutarate [cytosol]

930. Transport of Agmatinium into Cytosol
   Agmatine [mitochondrion] <-> Agmatine [cytosol]

931. "Transport of Trans-4-Coumarate, Mitochondrial"
   4-Hydroxycinnamic acid [mitochondrion] <-> 4-Hydroxycinnamic acid [cytosol]

932. HMR_4756, EC 3.1.1.13
   Protoporphyrin IX [cytosol] <-> Protoporphyrin IX [mitochondrion]
   Genes: ABCB6

933. HMR_5420, EC 3.1.1.13
   Fe2+ [cytosol] -> Fe2+ [mitochondrion]
   Genes: SLC25A37 or SLC25A28

934. HMR_8475
   Deoxycytidine [cytosol] <-> Deoxycytidine [mitochondrion]
   Genes: SLC29A1 or SLC29A2

935. HMR_8510, EC 2.7.1.153
   S-Lactoylglutathione [cytosol] <-> S-Lactoylglutathione [mitochondrion]